Pathway: Chloroalkane and chloroalkene degradation - Alteromonas sp. Mex14
KEGG pathway altm00625
Organism: Alteromonas sp. Mex14 (Prokaryotes > Bacteria > other Gammaproteobacteria > Alteromonas)
Derived from the reference map by orthology, which does not show that the pathway is active here.
Only part of this genome's gene assignments is listed here.
Class: Metabolism > Xenobiotics biodegradation and metabolism

Reactions:
* 2-Chloroethanol => Chloroacetaldehyde. 2-Chloroethanol + 2 Ferricytochrome c <=> Chloroacetaldehyde + 2 Ferrocytochrome c + 2 H+ (R05285, EC 1.1.2.8). Catalysed by alcohol dehydrogenase (cytochrome c): BM527_15330.
